D-Amino acid metabolism - Serratia fonticola DSM 4576
KEGG pathway sfw00470
Organism: Serratia fonticola DSM 4576 (Prokaryotes > Bacteria > Enterobacteria > Serratia)
Projected from a reference pathway through KEGG orthologs, so not all of it need apply to this organism.
Class: Metabolism > Metabolism of other amino acids

## Hydroxyproline degradation, trans-4-hydroxy-L-proline => 2-oxoglutarate (module M00948, partly present)
(1) Hydroxyproline <=> cis-4-Hydroxy-D-proline (R03296, EC 5.1.1.8). Catalysed by 4-hydroxyproline epimerase: WN53_20945.
(2) cis-4-Hydroxy-D-proline => 1-Pyrroline-4-hydroxy-2-carboxylate. cis-4-Hydroxy-D-proline + Acceptor <=> 1-Pyrroline-4-hydroxy-2-carboxylate + Reduced acceptor (R11428, EC 1.5.99.-). Catalysed by D-hydroxyproline dehydrogenase subunit beta: WN53_20950; D-hydroxyproline dehydrogenase subunit gamma: WN53_20955.
(3) 1-Pyrroline-4-hydroxy-2-carboxylate => 2,5-Dioxopentanoate. 1-Pyrroline-4-hydroxy-2-carboxylate + H2O <=> 2,5-Dioxopentanoate + Ammonia (R02280, EC 3.5.4.22). Catalysed by 1-pyrroline-4-hydroxy-2-carboxylate deaminase: WN53_20935.
(4) 2,5-Dioxopentanoate => 2-Oxoglutarate. 2,5-Dioxopentanoate + NADP+ + H2O <=> 2-Oxoglutarate + NADPH + H+ (R00264, EC 1.2.1.26). Catalysed by 2,5-dioxopentanoate dehydrogenase: WN53_20930.

## Further reactions
  L-Arginine <=> D-Arginine (R00567, EC 5.1.1.10). Catalysed by amino-acid racemase: WN53_26385; amino-acid racemase: WN53_13865.
  L-Alanine <=> D-Alanine (R00401, EC 5.1.1.1). Catalysed by alanine racemase: alr (WN53_05395), WN53_22455.
  D-Alanine => D-Alanyl-D-alanine. ATP + 2 D-Alanine <=> ADP + Orthophosphate + D-Alanyl-D-alanine (R01150, EC 6.3.2.4). Catalysed by D-alanine-D-alanine ligase: WN53_16260, ddl (WN53_12070).
  L-Aspartate <=> D-Aspartate (R00491, EC 5.1.1.13). Catalysed by aspartate racemase: WN53_26090.
  L-Glutamine <=> D-Glutamine (R00579, EC 5.1.1.10). Catalysed by amino-acid racemase: WN53_26385; amino-acid racemase: WN53_13865.
  D-Glutamine => D-Glutamate. D-Glutamine + H2O <=> D-Glutamate + Ammonia (R01579, EC 3.5.1.2). Catalysed by glutaminase: WN53_03050.
  D-Glutamate => UDP-N-acetylmuramoyl-L-alanyl-D-glutamate. ATP + UDP-N-acetylmuramoyl-L-alanine + D-Glutamate <=> ADP + Orthophosphate + UDP-N-acetylmuramoyl-L-alanyl-D-glutamate (R02783, EC 6.3.2.9). Catalysed by UDP-N-acetylmuramoylalanine--D-glutamate ligase: murD (WN53_12050).
  N-Acetyl-D-glutamate <=> N-Acetyl-L-glutamate (R13097, EC 5.1.1.25). Catalysed by L-Ala-D/L-Glu epimerase / N-acetyl-D-glutamate racemase: WN53_21805.
  L-Glutamate <=> D-Glutamate (R00260, EC 5.1.1.3). Catalysed by glutamate racemase: WN53_06880.
  L-Serine <=> D-Serine (R00589, EC 5.1.1.10). Catalysed by amino-acid racemase: WN53_26385; amino-acid racemase: WN53_13865.
  D-Serine <=> Pyruvate. D-Serine <=> Pyruvate + Ammonia (R00221, EC 4.3.1.18). Catalysed by D-serine dehydratase: WN53_24890.
  L-Ornithine <=> D-Ornithine (R00672, EC 5.1.1.10). Catalysed by amino-acid racemase: WN53_26385; amino-acid racemase: WN53_13865.
  D-Phenylalanine => Phenylpyruvate. D-Phenylalanine + H2O + Quinone <=> Phenylpyruvate + Ammonia + Hydroquinone (R01374, EC 1.4.5.1). Catalysed by D-amino-acid dehydrogenase: WN53_22460.
  L-Cysteine <=> D-Cysteine (R00903, EC 5.1.1.10). Catalysed by amino-acid racemase: WN53_26385; amino-acid racemase: WN53_13865.
  D-Cysteine => Pyruvate. D-Cysteine + H2O <=> Hydrogen sulfide + Ammonia + Pyruvate (R01874, EC 4.4.1.15). Catalysed by D-cysteine desulfhydrase: WN53_23810.
  LL-2,6-Diaminoheptanedioate <=> meso-2,6-Diaminoheptanedioate (R02735, EC 5.1.1.7). Catalysed by diaminopimelate epimerase: dapF (WN53_09330).
  meso-2,6-Diaminoheptanedioate => L-Lysine. meso-2,6-Diaminoheptanedioate <=> L-Lysine + CO2 (R00451, EC 4.1.1.20). Catalysed by diaminopimelate decarboxylase: WN53_02000.
  L-Lysine <=> D-Lysine (R00460, EC 5.1.1.10). Catalysed by amino-acid racemase: WN53_26385; amino-acid racemase: WN53_13865.
